Riboflavin metabolism - Cobetia sp. UIB-001
KEGG pathway cobu00740
Organism: Cobetia sp. UIB-001 (Prokaryotes > Bacteria > other Gammaproteobacteria > Cobetia)
The steps and any description are KEGG's general ones. This genome's genes are matched to them by orthology.
Only part of this genome's gene assignments is listed here.
Class: Metabolism > Metabolism of cofactors and vitamins

[Reactions]
- GTP => 2,5-Diamino-6-(5-phospho-D-ribosylamino)pyrimidin-4(3H)-one. GTP + 4 H2O <=> Formate + 2,5-Diamino-6-(5-phospho-D-ribosylamino)pyrimidin-4(3H)-one + 2 Orthophosphate (R00425, EC 3.5.4.25). Catalysed by GTP cyclohydrolase II: ribA (HA399_00270); 3,4-dihydroxy 2-butanone 4-phosphate synthase / GTP cyclohydrolase II: ribB (HA399_12805).
- D-Ribulose 5-phosphate => L-3,4-Dihydroxybutan-2-one 4-phosphate. D-Ribulose 5-phosphate <=> L-3,4-Dihydroxybutan-2-one 4-phosphate + Formate (R07281, EC 4.1.99.12). Catalysed by 3,4-dihydroxy 2-butanone 4-phosphate synthase / GTP cyclohydrolase II: ribB.
- 5-Amino-6-(1-D-ribitylamino)uracil + L-3,4-Dihydroxybutan-2-one 4-phosphate => 6,7-Dimethyl-8-(D-ribityl)lumazine. 5-Amino-6-(1-D-ribitylamino)uracil + L-3,4-Dihydroxybutan-2-one 4-phosphate <=> 6,7-Dimethyl-8-(D-ribityl)lumazine + 2 H2O + Orthophosphate (R04457, EC 2.5.1.78). Catalysed by 6,7-dimethyl-8-ribityllumazine synthase: ribE (HA399_12800).
